Selenocompound metabolism in Francisella tularensis subsp. tularensis TIGB03
Subsystem of Path2Models BMID000000140913, a genome-scale metabolic model of Francisella tularensis subsp. tularensis TIGB03. It holds 6 reactions and 4 genes.
The model assigns no subsystems; reactions are grouped by the KEGG pathway of their KEGG reaction, so a group may be only a fragment of its pathway. Arrows are two-way because the pipeline did not curate directions.

1. Hydrogen selenide:NADP+ oxidoreductase (MNXR15372_i), EC 1.8.1.2, 1.8.1.9
   2 H(+) + 3 H2O + 3 NADP(+) + hydrogen selenide <=> 5 H(+) + selenous acid + 3 NADPH  (intracellular)
   Genes: FTU_0540
   KEGG R03596

2. L-selenocysteine selenide-lyase (L-alanine-forming) (MNXR57189_i), EC 4.4.1.16
   H(+) + L-alanine zwitterion + an oxidized electron acceptor + hydrogen selenide <=> AH2 + L-selenocysteine zwitterion  (intracellular)
   Genes: FTU_0623
   KEGG R03599

3. ATP:selenate adenylyltransferase (MNXR55908_i), EC 2.7.7.4
   2 H(+) + selenic acid + ATP <=> 2 H(+) + diphosphate(3-) + adenosine 5'-phosphoselenate  (intracellular)
   Genes: FTU_1090
   KEGG R04929

4. Selenomethionine:tRNAMet ligase (AMP-forming) (MNXR59708_i), EC 6.1.1.10
   diphosphate(3-) + AMP + Sem-tRNA(Met) <=> L-selenomethionine + ATP + tRNA(Met)  (intracellular)
   Genes: FTU_1317
   KEGG R04773

5. Se-methyl-L-selenocysteine methaneselenol-lyase (deaminating; pyruvate-forming) (MNXR61123_i), EC 4.4.1.16
   H2O + Se-methyl-L-selenocysteine zwitterion <=> NH4(+) + pyruvate + methylselenol  (intracellular)
   Genes: FTU_0623
   KEGG R09366

6. methaneselenol:NADP+ oxidoreductase (MNXR61128_i), EC 1.8.1.9
   2 H2O + 2 NADP(+) + methylselenol <=> 2 H(+) + Methylselenic acid + 2 NADPH  (intracellular)
   Genes: FTU_0540
   KEGG R09372